ammoniaassimilationcycleII in an organism or community that the file does not name
Subsystem of PlantCoreMetabolism v1.3.0 (NAMlab/PlantEd), a genome-scale metabolic model of an organism or community that the file does not name. It holds 12 reactions.

1. GLUTAMINESYN-RXN:Glutamate--ammonia ligase, EC 6.3.1.2
   GLT + AMMONIUM + ATP -> Pi + 0.9 PROTON + GLN + ADP  (mitochondrion)

2. GLUTAMINESYN-RXN:Glutamate--ammonia ligase, EC 6.3.1.2
   GLT + AMMONIUM + ATP -> GLN + Pi + 0.9 PROTON + ADP  (mitochondrion)

3. GLUTAMINESYN-RXN:Glutamate--ammonia ligase, EC 6.3.1.2
   GLT + AMMONIUM + ATP -> GLN + Pi + 0.9 PROTON + ADP  (mitochondrion)

4. GLUTAMATE-SYNTHASE-FERREDOXIN-RXN:Glutamate synthase (ferredoxin), EC 1.4.7.1
   2-KETOGLUTARATE + 2 PROTON + GLN + 2 Reduced_ferredoxins -> 2 Oxidized_ferredoxins + 2 GLT  (plastid)

5. GLUTAMINESYN-RXN:Glutamate--ammonia ligase, EC 6.3.1.2
   AMMONIUM + GLT + ATP -> 0.9 PROTON + Pi + GLN + ADP  (plastid)

6. GLUTAMATE-SYNTHASE-NADH-RXN:NIL, EC 1.4.1.14
   2-KETOGLUTARATE + PROTON + NADH + GLN -> NAD + 2 GLT  (plastid)

7. GLUTAMATE-SYNTHASE-FERREDOXIN-RXN:Glutamate synthase (ferredoxin), EC 1.4.7.1
   2-KETOGLUTARATE + 2 PROTON + GLN + 2 Reduced_ferredoxins -> 2 Oxidized_ferredoxins + 2 GLT  (plastid)

8. GLUTAMINESYN-RXN:Glutamate--ammonia ligase, EC 6.3.1.2
   AMMONIUM + GLT + ATP -> 0.9 PROTON + Pi + GLN + ADP  (plastid)

9. GLUTAMATE-SYNTHASE-NADH-RXN:NIL, EC 1.4.1.14
   2-KETOGLUTARATE + PROTON + NADH + GLN -> NAD + 2 GLT  (plastid)

10. GLUTAMATE-SYNTHASE-FERREDOXIN-RXN:Glutamate synthase (ferredoxin), EC 1.4.7.1
   2-KETOGLUTARATE + 2 PROTON + GLN + 2 Reduced_ferredoxins -> 2 Oxidized_ferredoxins + 2 GLT  (plastid)

11. GLUTAMINESYN-RXN:Glutamate--ammonia ligase, EC 6.3.1.2
   AMMONIUM + GLT + ATP -> 0.9 PROTON + Pi + GLN + ADP  (plastid)

12. GLUTAMATE-SYNTHASE-NADH-RXN:NIL, EC 1.4.1.14
   2-KETOGLUTARATE + PROTON + NADH + GLN -> NAD + 2 GLT  (plastid)